Path2Models BMID000000140331: Fatty acid degradation
Organism: Streptobacillus moniliformis (strain ATCC 14647 / DSM 12112 / NCTC 10651 / 9901)
5 reactions and 6 genes.
The model assigns no subsystems; reactions are grouped by the KEGG pathway of their KEGG reaction, so a group may be only a fragment of its pathway. Arrows are two-way because the pipeline did not curate directions.

1. butanoyl-CoA:acetyl-CoA C-butanoyltransferase (MNXR343_i), EC 2.3.1.155, 2.3.1.16, 2.3.1.9
   CoA + 3-oxohexanoyl-CoA <=> acetyl-CoA(4-) + butanoyl-CoA  (intracellular)
   Genes: SMON_RS06575
   KEGG R01177

2. Acetyl-CoA:acetyl-CoA C-acetyltransferase (MNXR341_i), EC 2.3.1.16, 2.3.1.9
   CoA + acetoacetyl-CoA(4-) <=> 2 acetyl-CoA(4-)  (intracellular)
   Genes: SMON_RS06575
   KEGG R00238

3. Palmitate:CoA ligase (AMP-forming) (MNXR2003_i), EC 6.2.1.12, 6.2.1.3
   diphosphate(3-) + AMP + palmitoyl-CoA <=> palmitate + CoA + ATP  (intracellular)
   Genes: SMON_RS07380 or SMON_RS07385
   KEGG R01280

4. primary_alcohol:NAD+ oxidoreductase (MNXR5765_i), EC 1.1.1.1, 1.1.1.71
   H(+) + NADH(2-) + aldehyde <=> NAD(+) + a primary alcohol  (intracellular)
   Genes: adhP or adhE
   KEGG R00623, R07326

5. Aldehyde:NAD+ oxidoreductase (MNXR5569_i), EC 1.2.1.3, 1.2.1.5
   H2O + aldehyde + NAD(+) <=> 2 H(+) + NADH(2-) + fatty acid anion  (intracellular)
   Genes: MetaCyc_GHY8_830_MONOMER
   KEGG R00538, R00631